The Consensus Genome-Scale Metabolic Model of Yeast (hongzhonglu/digital_cell_course): Folate biosynthesis
Organism: Saccharomyces cerevisiae S288C
11 reactions and 8 genes.

reaction | equation | compartment | EC | gene rule | PMID
r_0066: 4-amino-4-deoxychorismate synthase | chorismate + L-glutamine → 4-amino-4-deoxychorismate + L-glutamate | cytoplasm | 2.6.1.85 | ABZ1 | -
r_0067: 4-aminobenzoate synthase | 4-amino-4-deoxychorismate → 4-aminobenzoate + H+ + pyruvate | cytoplasm | 4.1.3.38 | ABZ2 | -
r_0346: dihydrofolate synthase | 7,8-dihydropteroate + ATP + L-glutamate → ADP + dihydrofolic acid + H+ + phosphate | cytoplasm | 6.3.2.12 | FOL3 | 11731153
r_0344: dihydrofolate reductase | dihydrofolic acid + H+ + NADPH → NADP(+) + THF | cytoplasm | 1.5.1.3 | DFR1 | -
r_0345: dihydrofolate reductase | dihydrofolic acid + H+ + NADPH → NADP(+) + THF | mitochondrion | 1.5.1.3 | DFR1 | -
r_0347: dihydroneopterin aldolase | 7,8-dihydroneopterin → 2-amino-6-(hydroxymethyl)-7,8-dihydropteridin-4-ol + glycolaldehyde | mitochondrion | 2.5.1.15, 2.7.6.3, 4.1.2.25 | FOL1 | -
r_0350: dihydropteroate synthase | 2-amino-6-(hydroxymethyl)-7,8-dihydropteridin-4-ol + 4-aminobenzoate → 7,8-dihydropteroate + H2O | mitochondrion | 2.5.1.15, 2.7.6.3, 4.1.2.25 | FOL1 | -
r_0524: GTP cyclohydrolase I | GTP + H2O → 7,8-dihydroneopterin 3'-triphosphate + formate + H+ | cytoplasm | 3.5.4.16 | FOL2 | -
r_0188: alkaline phosphatase (dihydroneopterin) | 7,8-dihydroneopterin 3'-triphosphate + 3 H2O → 7,8-dihydroneopterin + 2 H+ + 3 phosphate | cytoplasm | 3.1.3.1, 3.1.3.54, 3.1.7.6 | PHO8 | -
r_1744: dihydroneopterin triphosphate pyrophosphatase | 7,8-dihydroneopterin 3'-triphosphate + H2O → 7,8-dihydroneopterin 3'-phosphate + diphosphate + H+ | cytoplasm | - | - | -
r_0348: dihydroneopterin monophosphate dephosphorylase | 7,8-dihydroneopterin 3'-phosphate + H2O → 7,8-dihydroneopterin + phosphate | cytoplasm | 3.6.-.- | GET3 | -

Genes: ABZ1, ABZ2, PHO8, DFR1, FOL3, FOL1, GET3, FOL2